# Sulfur cycle - Tenericutes bacterium MZ-XQ
KEGG pathway tbz01320
Organism: Tenericutes bacterium MZ-XQ (Prokaryotes > Bacteria > Mycoplasmatota > unclassified Tenericutes)
Genes are placed on KEGG's reference pathway by orthology. The organism may not use every step.
Class: Pathway map

Reactions:
  Hydrogen sulfide => L-Cysteine. O-Acetyl-L-serine + Hydrogen sulfide <=> L-Cysteine + Acetate (R00897, EC 2.5.1.47). Catalysed by cysteine synthase: BK011_04670, BK011_09985.

Modules complete in this genome:
  Cysteine biosynthesis, serine => cysteine (M00021)
